gapfilled_cpd00099_c0 (C-CoMP-STC/GEM-mit1002): Reactions with no subsystem (part 2 of 2)
Organism: an organism or community that the file does not name
315 reactions and 235 genes.

reaction | equation | compartment | EC | gene rule | PMID
rxn12640_c0: methionyl aminopeptidase | H2O + ala-L-glu-L <=> L-Glutamate + L-Alanine | cytosol | - | 1614 or 1614 or 3567 or 2371 or 1948 or 977 or 3092 or 3178 | -
rxn02792_c0: gamma-glutamyltranspeptidase family protein | L-Glutamate + H+ + L-3-Cyanoalanine => H2O + CO2 + gamma-Glutamyl-3-aminopropiononitrile | cytosol | 2.3.2.2 | 521 or 1529 or 2173 or 402 | -
rxn07225_c0: diamine:2-oxoglutarate aminotransferase | 2-Oxoglutarate + alpha,omega-Diamine <=> L-Glutamate + omega-Aminoaldehyde | cytosol | 2.6.1.29 | - | -
rxn12644_c0: methionyl aminopeptidase | H2O + ala-L-Thr-L <=> L-Alanine + L-Threonine | cytosol | - | 1614 or 1614 or 3567 or 2371 or 1948 or 977 or 3092 or 3178 | -
rxn12639_c0: aminopeptidase | H2O + Ala-Gln <=> L-Alanine + L-Glutamine | cytosol | 3.4.13.18 | 1614 or 1614 or 3567 or 2371 or 1948 or 977 or 3092 or 3178 | -
rxn12633_c0: aminopeptidase | H2O + ala-L-asp-L <=> L-Alanine + L-Aspartate | cytosol | 3.4.13.18 | 1614 or 1614 or 3567 or 2371 or 1948 or 977 or 3092 or 3178 | -
rxn12642_c0: aminopeptidase | H2O + Ala-His <=> L-Alanine + L-Histidine | cytosol | 3.4.13.18 | 1614 or 1614 or 3567 or 2371 or 1948 or 977 or 3092 or 3178 | -
rxn12636_c0: methionyl aminopeptidase | H2O + H+ + met-L-ala-L <=> L-Alanine + L-Methionine | cytosol | - | 1614 or 1614 or 3567 or 2371 or 1948 or 977 or 3092 or 3178 | -
rxn07439_c0: L-methionine:thioredoxin-disulfide S-oxidoreductase [L-methionine (R)-S-oxide-forming] | H2O + L-Methionine + trdox <=> trdrd + L-Methionine (R)-S-oxide | cytosol | 1.8.4.14 | 1942 | -
rxn05733_c0: O3-acetyl-L-serine:thiosulfate 2-amino-2-carboxyethyltransferase (reducing, L-cysteine-forming) | H2S2O3 + O-Acetyl-L-serine + trdrd => Acetate + H+ + Sulfite + L-Cysteine + trdox | cytosol | 2.5.1.47, 2.5.1.49 | 2152 | -
rxn09069_c0: phosphoadenylyl-sulfate reductase (glutaredoxin) | 3-phosphoadenylylsulfate + glutaredoxin (reduced) <=> Adenosine 3-5-bisphosphate + H+ + Sulfite + glutaredoxin (oxidized) | cytosol | 1.8.4.8 | 473 | -
rxn00137_c0: Adenosine 3',5'-bisphosphate 3'-phosphohydrolase | H2O + Adenosine 3-5-bisphosphate => Phosphate + AMP | cytosol | 3.1.3.7 | 1233 or 3872 | -
rxn09234_c0: ribonucleoside-diphosphate reductase (UDP) (glutaredoxin) | UDP + glutaredoxin (reduced) <=> H2O + dUDP + glutaredoxin (oxidized) | cytosol | - | 473 | -
rxn09232_c0: ribonucleoside-diphosphate reductase (GDP) (glutaredoxin) | GDP + glutaredoxin (reduced) <=> H2O + dGDP + glutaredoxin (oxidized) | cytosol | - | 473 | -
rxn07438_c0: peptide-methionine:thioredoxin-disulfide S-oxidoreductase | H2O + trdox + Peptide-L-methionine <=> trdrd + Peptide-L-methionine (R)-S-oxide | cytosol | 1.8.4.12 | 2313 | -
rxn05256_c0: AMP,sulfite:thioredoxin-disulfide oxidoreductase(adenosine-5'-phosphosulfate-forming) | APS + trdrd => AMP + H+ + Sulfite + trdox | cytosol | 1.8.4.10 | 3265 | -
rxn09296_c0: hydrogen peroxide reductase (thioredoxin) | H2O2 + trdrd => 2 H2O + trdox | cytosol | 1.11.1.- | 2124 | -
rxn12635_c0: aminopeptidase | H2O + Gly-Met <=> Glycine + L-Methionine | cytosol | 3.4.13.18 | 1614 or 1614 or 3567 or 2371 or 1948 or 977 or 3092 or 3178 | -
rxn12845_c0: Gly-Leu aminopeptidase | H2O + Gly-Leu <=> Glycine + L-Leucine | cytosol | 3.4.11.2 | 1614 or 1614 or 3567 or 2371 or 1948 or 977 or 3092 or 3178 | -
rxn12645_c0: methionyl aminopeptidase | H2O + gly-asn-L <=> Glycine + L-Asparagine | cytosol | - | 1614 or 1614 or 3567 or 2371 or 1948 or 977 or 3092 or 3178 | -
rxn00273_c0: Acetyl-CoA:glycine C-acetyltransferase | Acetyl-CoA + Glycine <=> CoA + 2-Amino-acetoacetate | cytosol | 2.3.1.29 | - | -
rxn11130_c0: rxn11130 | NAD + L-Threonine <=> NADH + H+ + 2-Amino-acetoacetate | cytosol | - | - | -
rxn04989_c0: L-phenylalanine,tetrahydrobiopterin:oxygen oxidoreductase(4-hydroxylating) | O2 + L-Phenylalanine + Tetrahydrobiopterin => L-Tyrosine + 4a-Hydroxytetrahydrobiopterin | cytosol | 1.14.16.1 | 1115 | -
rxn03236_c0: 4a-hydroxytetrahydrobiopterin hydro-lyase | 4a-Hydroxytetrahydrobiopterin <=> H2O + Dihydrobiopterin | cytosol | 4.2.1.96 | 1694 | -
rxn09240_c0: Sulfate adenyltransferase | H2O + ATP + GTP + Sulfate => Phosphate + PPi + GDP + H+ + APS | cytosol | - | 1232 and 1235 | -
rxn10126_c0: succinate dehyrdogenase | FADH2 + Ubiquinone-8 => FAD + H+ + Ubiquinol-8 | cytosol | - | 1866 or 1865 | -
rxn05377_c0: 12-methyl-3-hydroxy-tetra-decanoyl-ACP hydro-lyase | 12-methyl-3-hydroxy-tetra-decanoyl-ACP <=> H2O + 12-methyl-trans-tetra-dec-2-enoyl-ACP | cytosol | 4.2.1.0 | 1960 | -
rxn00816_c0: Lactose galactohydrolase | H2O + LACT <=> D-Glucose + Galactose | cytosol | 3.2.1.108, 3.2.1.23 | 225 | -
rxn08129_c0: Amylomaltase (maltohexaose) | Maltose + Maltohexaose <=> D-Glucose + Maltoheptaose | cytosol | 2.4.1.25 | 2317 | -
rxn08137_c0: P1,P5-bis(5'-adenosyl)pentaphosphate nucleotidohydrolase (ATP-forming) | H2O + Bis(5'-adenosyl) pentaphosphate <=> ATP + ADP | cytosol | 3.6.1.61 | 759 | -
rxn05369_c0: 8-methyl-3-hydroxy-decanoyl-ACP hydro-lyase | 8-methyl-3-hydroxy-decanoyl-ACP <=> H2O + 8-methyl-trans-dec-2-enoyl-ACP | cytosol | 4.2.1.0 | 1960 | -
rxn11944_c0: Methyltransferase | S-Adenosyl-L-methionine + Tetrahydropteroyltri-L-glutamate => S-Adenosyl-homocysteine + H+ + 5-Methyltetrahydropteroyltri-L-glutamate | cytosol | 2.1.1.- | 2265 | -
rxn08296_c0: diacylglycerol kinase (n-C14:1) | ATP + 1,2-Diacyl-sn-glycerol ditetradec-7-enoyl => ADP + 1,2-ditetradec-7-enoyl-sn-glycerol 3-phosphate | cytosol | 2.7.1.107 | 2042 or 292 | -
rxn08308_c0: CDP-diacylglycerol synthetase (n-C14:1) | CTP + 1,2-ditetradec-7-enoyl-sn-glycerol 3-phosphate => PPi + H+ + CDP-1,2-ditetradec-7-enoylglycerol | cytosol | 2.7.7.41 | 983 | -
rxn10254_c0: anteisoheptadecanoyl-Diacylglycerol kinase | ATP + 1,2-Dianteisoheptadecanoyl-sn-glycerol <=> ADP + 1,2-dianteisoheptadecanoyl-sn-glycerol 3-phosphate | cytosol | 2.7.1.107 | 2042 or 292 | -
rxn10221_c0: anteisoheptadecanoyl-phosphatidate cytidylyltransferase | CTP + 1,2-dianteisoheptadecanoyl-sn-glycerol 3-phosphate => PPi + H+ + CDP-1,2-dianteisoheptadecanoylglycerol | cytosol | 2.7.7.41 | 983 | -
rxn05386_c0: 5-methyl-3-hydroxy-hexanoyl-ACP hydro-lyase | 5-methyl-3-hydroxy-hexanoyl-ACP <=> H2O + 5-methyl-trans-hex-2-enoyl-ACP | cytosol | 4.2.1.0 | 1960 or 988 | -
rxn02270_c0: Branched-chain acyl-CoA dehydrogenase | FADH2 + Tiglyl-CoA => FAD + H+ + 2-Methylbutyryl-CoA | cytosol | 1.3.99.12 | 1899 | -
rxn05390_c0: 7-methyl-3-hydroxy-octanoyl-ACP hydro-lyase | 7-methyl-3-hydroxy-octanoyl-ACP <=> H2O + 7-methyl-trans-oct-2-enoyl-ACP | cytosol | 4.2.1.0 | 988 or 1960 | -
rxn03264_c0: ATP:L-selenomethione S-adenosyltransferase | H2O + ATP + Selenomethionine => Phosphate + PPi + H+ + Se-Adenosylselenomethionine | cytosol | 2.5.1.6 | 838 | -
rxn10060_c0: NAD kinase (dTTP) | NAD + TTP => NADP + H+ + dTDP | cytosol | 2.7.1.23 | 1392 | -
rxn10307_c0: palmitoyl-lipoteichoic acid synthesis (n=24), linked, N-acetylglucosamine substituted | 24 UDP-N-acetylglucosamine + Palmitoyllipoteichoic acid (n=24), linked, unsubstituted <=> 24 UDP + Palmitoyllipoteichoic acid (n=24), linked, N-acetyl-D-glucosamine | cytosol | 2.7.8.- | 953 | -
rxn12638_c0: methionyl aminopeptidase | H2O + gly-pro-L => Glycine + L-Proline | cytosol | - | 1614 or 1614 or 3567 or 2371 or 1948 or 977 or 3092 or 3178 | -
rxn13741_c0: proline oxidase | L-Proline + Ubiquinone-8 => H+ + 1-Pyrroline-5-carboxylate + Ubiquinol-8 | cytosol | 1.5.1.2 | 617 | -
rxn05248_c0: FACOAL150(anteiso) | ATP + CoA + fa4 => PPi + AMP + fa4coa | cytosol | 6.2.1.3 | 2502 or 3251 or 2279 or 2454 or 744 or 2455 or 781 | -
rxn08078_c0: N-Acetyl-D-glucosamine(anhydrous)N-Acetylmuramyl-tetrapeptide beta -1,4-N-acetylglucosaminidase | H2O + N-Acetyl-D-glucosamine(anhydrous)N-Acetylmuramyl-tetrapeptide <=> N-Acetyl-D-glucosamine + 1,6-anhydrous-N-Acetylmuramyl-tetrapeptide | cytosol | - | 1578 or 523 | -
rxn08124_c0: anhydrous-N-Acetylmuramyl-tetrapeptide amidase | H2O + 1,6-anhydrous-N-Acetylmuramyl-tetrapeptide <=> L-alanine-D-glutamate-meso-2,6-diaminoheptanedioate-D-alanine + 1,6-anhydrous-N-Acetylmuramate | cytosol | - | 2903 or 3032 or 3670 | -
rxn09360_c0: UDP-N-acetylmuramate:L-alanyl-gamma-D-glutamyl-meso-diaminopimelate-D-alanine ligase | ATP + UDP-MurNAc + L-alanine-D-glutamate-meso-2,6-diaminoheptanedioate-D-alanine => ADP + Phosphate + H+ + UDP-N-acetylmuramoyl-L-alanyl-D-gamma-glutamyl-meso-2,6-diaminopimelate-D-alanine | cytosol | - | 161 | -
rxn08076_c0: N-Acetyl-D-glucosamine(anhydrous)N-Acetylmuramyl-tetrapeptide amidase | H2O + N-Acetyl-D-glucosamine(anhydrous)N-Acetylmuramyl-tetrapeptide <=> L-alanine-D-glutamate-meso-2,6-diaminoheptanedioate-D-alanine + N-Acetyl-D-glucosamine(anhydrous)N-Acetylmuramic acid | cytosol | - | 3032 or 3670 or 2903 | -
rxn08073_c0: N-Acetyl-D-glucosamine(anhydrous)N-Acetylmuramyl-tripeptide amidase | H2O + N-Acetyl-D-glucosamine(anhydrous)N-Acetylmuramyl-tripeptide <=> L-alanine-D-glutamate-meso-2,6-diaminoheptanedioate + N-Acetyl-D-glucosamine(anhydrous)N-Acetylmuramic acid | cytosol | - | 2903 or 3032 or 3670 | -
rxn08123_c0: anhydrous-N-Acetylmuramyl-tripeptide amidase | H2O + 1,6-anhydrous-N-Acetylmuramyl-tripeptide <=> L-alanine-D-glutamate-meso-2,6-diaminoheptanedioate + 1,6-anhydrous-N-Acetylmuramate | cytosol | - | 2903 or 3032 or 3670 | -
rxn08136_c0: 1,6-anhydrous-N-Acetylmuramate kinase | H2O + ATP + 1,6-anhydrous-N-Acetylmuramate => ADP + MurNAc 6-phosphate | cytosol | - | 3047 | -
rxn07981_c0: 3-hydroxyacyl-[acyl-carrier-protein] dehydratase (n-C4:0) | (R)-3-Hydroxyacyl-[acyl-carrier protein] <=> H2O + But-2-enoyl-[acyl-carrier protein] | cytosol | 4.2.1.58 | 1960 | -
rxn08792_c0: lactate oxidation | L-Lactate + Ubiquinone-8 => Pyruvate + Ubiquinol-8 | cytosol | 1.1.2.3 | 3189 or 3602 or 3221 | -
rxn10256_c0: isopentadecanoyl-Diacylglycerol kinase | ATP + 1,2-Diisopentadecanoyl-sn-glycerol <=> ADP + 1,2-diisopentadecanoyl-sn-glycerol 3-phosphate | cytosol | 2.7.1.107 | 2042 or 292 | -
rxn10223_c0: isopentadecanoyl-phosphatidate cytidylyltransferase | CTP + 1,2-diisopentadecanoyl-sn-glycerol 3-phosphate => PPi + H+ + CDP-1,2-diisopentadecanoylglycerol | cytosol | 2.7.7.41 | 983 | -
rxn10314_c0: anteisopentadecanoyl-lipoteichoic acid synthesis (n=24), linked, N-acetylglucosamine substituted | 24 UDP-N-acetylglucosamine + Anteisopentadecanoyllipoteichoic acid (n=24), linked, unsubstituted <=> 24 UDP + Anteisopentadecanoyllipoteichoic acid (n=24), linked, N-acetyl-D-glucosamine | cytosol | 2.7.8.- | 953 | -
rxn08297_c0: diacylglycerol kinase (n-C16:0) | ATP + 1,2-Diacyl-sn-glycerol dihexadecanoyl => ADP + 1,2-dihexadecanoyl-sn-glycerol 3-phosphate | cytosol | 2.7.1.107 | 2042 or 292 | -
rxn08309_c0: CDP-diacylglycerol synthetase (n-C16:0) | CTP + 1,2-dihexadecanoyl-sn-glycerol 3-phosphate => PPi + H+ + CDP-1,2-dihexadecanoylglycerol | cytosol | 2.7.7.41 | 983 | -
rxn03406_c0: Undecaprenyl-diphospho-N-acetylmuramoyl-(N-acetylglucosamine)- | ATP + NH3 + Undecaprenyl-diphospho-N-acetylmuramoyl-(N-acetylglucosamine)-L-alanyl-D-glutamyl-L-lysyl-D-alanyl-D-alanine => ADP + Phosphate + H+ + Undecaprenyl-diphospho-N-acetylmuramoyl-(N-acetylglucosamine)-L-alanyl-D-glutaminyl-L-lysyl-D-alanyl-D-alanine | cytosol | 6.3.1.2 | 3079 | -
rxn05398_c0: 11-methyl-3-hydroxy-dodecanoyl-ACP hydro-lyase | 11-methyl-3-hydroxy-dodecanoyl-ACP <=> H2O + 11-methyl-trans-dodec-2-enoyl-ACP | cytosol | 4.2.1.0 | 1960 or 988 | -
rxn09562_c0: guanylate kinase (GMP:dATP) | H+ + dATP + GMP <=> GDP + dADP | cytosol | - | 101 | -
rxn05365_c0: 6-methyl-3-hydroxy-octanoyl-ACP hydro-lyase | 6-methyl-3-hydroxy-octanoyl-ACP <=> H2O + 6-methyl-trans-oct-2-enoyl-ACP | cytosol | 4.2.1.0 | 1960 | -
rxn07976_c0: 3-hydroxyacyl-[acyl-carrier-protein] dehydratase (n-C12:1) | (R)-3-hydroxy-cis-dodec-5-enoyl-[acyl-carrier protein] <=> H2O + trans-3-cis-5-dodecenoyl-[acyl-carrier protein] | cytosol | 4.2.1.61 | 988 or 1960 | -
rxn08893_c0: murein D,D-carboxypeptidase (murein5p4p) (periplasm) | H2O + two linked disacharide pentapeptide and tetrapeptide murein units (uncrosslinked, middle of chain) <=> D-Alanine + two linked disacharide tetrapeptide murein units (uncrosslinked, middle of chain) | cytosol | 3.4.16.4 | 1771 or 1826 | -
rxn08890_c0: murein D,D-carboxypeptidase (murein5px4p) (periplasm) | H2O + two disacharide linked murein units, pentapeptide crosslinked tetrapeptide (A2pm->D-ala) (middle of chain) <=> D-Alanine + two disacharide linked murein units, tetrapeptide corsslinked tetrapeptide (A2pm->D-ala) (middle of chain) | cytosol | 3.4.16.4 | 1771 or 1826 | -
rxn08895_c0: murein D,D-endopeptidase (murein4px4p) (periplasm) | H2O + two disacharide linked murein units, tetrapeptide corsslinked tetrapeptide (A2pm->D-ala) (middle of chain) <=> two linked disacharide tetrapeptide murein units (uncrosslinked, middle of chain) | cytosol | - | 1771 or 1826 | -
rxn07980_c0: 3-hydroxyacyl-[acyl-carrier-protein] dehydratase (n-C18:1) | (R)-3-hydroxy-cis-vacc-11-enoyl-[acyl-carrier protein] <=> H2O + trans-3-cis-11-vacceoyl-[acyl-carrier protein] | cytosol | 4.2.1.61 | 1960 | -
rxn00058_c0: Ferrocytochrome-c:oxygen oxidoreductase | O2 + 4 H+ + 4 Cytochrome c2+ => 2 H2O + 4 Cytochrome c3+ | cytosol | 1.7.2.1, 1.9.3.1 | 4027 or 3914 or 3911 or 4028 or 4028 or 3913 | -
rxn05381_c0: 14-methyl-3-hydroxy-hexa-decanoyl-ACP hydro-lyase | 14-methyl-3-hydroxy-hexa-decanoyl-ACP <=> H2O + 14-methyl-trans-hexa-dec-2-enoyl-ACP | cytosol | 4.2.1.0 | 988 or 1960 | -
rxn05735_c0: aldehyde dehydrogenase (aminoacetaldehyde, NAD) | H2O + NAD + Aminoacetaldehyde => NADH + Glycine + 2 H+ | cytosol | - | 517 or 3212 | -
rxn01133_c0: Acetyl-CoA:maltose O-acetyltransferase | Acetyl-CoA + Maltose => CoA + Acetyl-maltose | cytosol | 2.3.1.79 | 1384 | -
rxn12643_c0: aminopeptidase | H2O + Ala-Leu => L-Alanine + L-Leucine | cytosol | 3.4.13.18 | 1614 or 1614 or 3567 or 2371 or 1948 or 977 or 3092 or 3178 | -
rxn05406_c0: 15-methyl-3-hydroxy-hexa-decanoyl-ACP hydro-lyase | 15-methyl-3-hydroxy-hexa-decanoyl-ACP <=> H2O + 15-methyl-trans-hexa-dec-2-enoyl-ACP | cytosol | 4.2.1.0 | 1960 or 988 | -
rxn05251_c0: FACOAL170(anteiso) | ATP + CoA + fa12 => PPi + AMP + fa12coa | cytosol | 6.2.1.3 | 2502 or 3251 or 2279 or 2454 or 744 or 2455 or 781 | -
rxn08442_c0: fatty-acid-CoA thioesterase (tetradecenoate) | H2O + Tetradecenoyl-CoA => CoA + 2 H+ + tetradecenoate | cytosol | - | 1938 | -
rxn07978_c0: 3-hydroxyacyl-[acyl-carrier-protein] dehydratase (n-C16:1) | (R)-3-hydroxy-cis-palm-9-eoyl-[acyl-carrier protein] <=> H2O + trans-3-cis-9-palmitoleoyl-[acyl-carrier protein] | cytosol | 4.2.1.61 | 1960 | -
rxn09176_c0: polyphosphate kinase | ATP + Phosphate <=> ADP + PPi | cytosol | 2.7.4.1 | 850 | -
rxn03269_c0: dTDP-6-deoxy-L-mannose:NADP+ 4-oxidoreductase | NADP + GDP-L-rhamnose <=> NADPH + H+ + GDP-4-oxo-L-rhamnose | cytosol | 1.1.1.133 | 3442 | -
rxn05734_c0: aldehyde dehydrogenase (glyoxylate, NAD) | H2O + NAD + Glyoxalate <=> NADH + 2 H+ + Oxalate | cytosol | - | 517 or 3212 | -
rxn10258_c0: isohexadecanoyl-Diacylglycerol kinase | ATP + 1,2-Diisohexadecanoyl-sn-glycerol => ADP + 1,2-diisohexadecanoyl-sn-glycerol 3-phosphate | cytosol | 2.7.1.107 | 2042 or 292 | -
rxn10225_c0: isohexadecanoyl-phosphatidate cytidylyltransferase | CTP + 1,2-diisohexadecanoyl-sn-glycerol 3-phosphate => PPi + H+ + CDP-1,2-diisohexadecanoylglycerol | cytosol | 2.7.7.41 | 983 | -
rxn08847_c0: Lysophospholipase L2 (2-acylglycerophosphoglycerol, n-C14:1) | H2O + 2-Acyl-sn-glycero-3-phosphoglycerol tetradec-7-enoyl => H+ + Glycerophosphoglycerol + tetradecenoate | cytosol | 3.1.1.5 | 465 or 1262 or 2939 | -
rxn08299_c0: diacylglycerol kinase (n-C18:0) | ATP + 1,2-Diacyl-sn-glycerol dioctadecanoyl => ADP + 1,2-dioctadecanoyl-sn-glycerol 3-phosphate | cytosol | 2.7.1.107 | 2042 or 292 | -
rxn08311_c0: CDP-diacylglycerol synthetase (n-C18:0) | CTP + 1,2-dioctadecanoyl-sn-glycerol 3-phosphate => PPi + H+ + CDP-1,2-dioctadecanoylglycerol | cytosol | 2.7.7.41 | 983 | -
rxn00066_c0: NADH:hydrogen-peroxide oxidoreductase | NADH + H2O2 + H+ => 2 H2O + NAD | cytosol | 1.11.1.1 | 1711 or 1710 | -
rxn01103_c0: 3-Phospho-D-glyceroyl phosphate phosphohydrolase | H2O + 1,3-Bisphospho-D-glycerate => Phosphate + H+ + 3-Phosphoglycerate | cytosol | 3.6.1.7 | 272 | -
rxn00547_c0: ATP:D-fructose 6-phosphotransferase | ATP + D-Fructose => ADP + H+ + D-fructose-6-phosphate | cytosol | 2.7.1.1, 2.7.1.4 | 3649 | -
rxn00559_c0: D-mannose-6-phosphate aldose-ketose-isomerase | D-mannose-6-phosphate <=> D-fructose-6-phosphate | cytosol | 5.3.1.8 | 1542 or 3464 | -
rxn00558_c0: D-glucose-6-phosphate aldose-ketose-isomerase | D-glucose-6-phosphate <=> D-fructose-6-phosphate | cytosol | 5.3.1.9 | 2977 | -
rxn00551_c0: diphosphate:D-fructose-6-phosphate 1-phosphotransferase | PPi + D-fructose-6-phosphate <=> Phosphate + H+ + D-fructose-1,6-bisphosphate | cytosol | 2.7.1.90 | - | -
rxn05402_c0: 13-methyl-3-hydroxy-tetra-decanoyl-ACP hydro-lyase | 13-methyl-3-hydroxy-tetra-decanoyl-ACP <=> H2O + 13-methyl-trans-tetra-dec-2-enoyl-ACP | cytosol | 4.2.1.0 | 1960 | -
rxn10253_c0: isoheptadecanoyl-Diacylglycerol kinase | ATP + 1,2-Diisoheptadecanoyl-sn-glycerol <=> ADP + 1,2-diisoheptadecanoyl-sn-glycerol 3-phosphate | cytosol | 2.7.1.107 | 2042 or 292 | -
rxn10220_c0: isoheptadecanoyl-phosphatidate cytidylyltransferase | CTP + 1,2-diisoheptadecanoyl-sn-glycerol 3-phosphate => PPi + H+ + CDP-1,2-diisoheptadecanoylglycerol | cytosol | 2.7.7.41 | 983 | -
rxn07979_c0: 3-hydroxyacyl-[acyl-carrier-protein] dehydratase (n-C18:0) | R-3-Hydroxyoctadecanoyl-acyl-carrierprotein- <=> H2O + trans-octadec-2-enoyl-[acyl-carrier protein] | cytosol | 4.2.1.61 | 988 | -
rxn05373_c0: 10-methyl-3-hydroxy-dodecanoyl-ACP hydro-lyase | 10-methyl-3-hydroxy-dodecanoyl-ACP <=> H2O + 10-methyl-trans-dodec-2-enoyl-ACP | cytosol | 4.2.1.0 | 988 or 1960 | -
rxn05460_c0: 3-Oxooctodecanoyl-ACP:malonyl-[acyl-carrier-protein] C-acyltransferase (decarboxylating) | hexadecanoyl-acp + Malonyl-acyl-carrierprotein- => CO2 + ACP + 3-Oxooctodecanoyl-ACP | cytosol | 2.3.1.0 | 2453 or 1666 | -
rxn05461_c0: 3-Hydroxyoctodecanoyl-ACP:NADP+ oxidoreductase | NADPH + H+ + 3-Oxooctodecanoyl-ACP <=> NADP + 3-Hydroxyoctodecanoyl-ACP | cytosol | 1.1.1.0 | 1664 | -
rxn05462_c0: trans-Octodec-2-enoyl-ACP hydro-lyase | 3-Hydroxyoctodecanoyl-ACP <=> H2O + trans-Octodec-2-enoyl-ACP | cytosol | 4.2.1.0 | 988 | -
rxn10313_c0: isopentadecanoyl-lipoteichoic acid synthesis (n=24), linked, N-acetylglucosamine substituted | 24 UDP-N-acetylglucosamine + Isopentadecanoyllipoteichoic acid (n=24), linked, unsubstituted <=> 24 UDP + Isopentadecanoyllipoteichoic acid (n=24), linked, N-acetyl-D-glucosamine | cytosol | 2.7.8.- | 953 | -
rxn03990_c0: nitric oxide, NAD(P)H2:oxygen oxidoreductase | NADH + 2 O2 + 2 NO => NAD + H+ + 2 Nitrate | cytosol | 1.14.12.17 | 3138 | -
rxn10257_c0: anteisopentadecanoyl-Diacylglycerol kinase | ATP + 1,2-Dianteisopentadecanoyl-sn-glycerol <=> ADP + 1,2-dianteisopentadecanoyl-sn-glycerol 3-phosphate | cytosol | 2.7.1.107 | 2042 or 292 | -
rxn10224_c0: anteisopentadecanoyl-phosphatidate cytidylyltransferase | CTP + 1,2-dianteisopentadecanoyl-sn-glycerol 3-phosphate => PPi + H+ + CDP-1,2-dianteisopentadecanoylglycerol | cytosol | 2.7.7.41 | 983 | -
rxn05394_c0: 9-methyl-3-hydroxy-decanoyl-ACP hydro-lyase | 9-methyl-3-hydroxy-decanoyl-ACP <=> H2O + 9-methyl-trans-dec-2-enoyl-ACP | cytosol | 4.2.1.0 | 1960 | -
rxn08840_c0: Lysophospholipase L2 (2-acylglycerophosphoethanolamine, n-C14:1) | H2O + 2-Acyl-sn-glycero-3-phosphoethanolamine tetradec-7-enoyl => H+ + Glycerophosphoethanolamine + tetradecenoate | cytosol | 3.1.1.5 | 465 or 1262 or 2939 | -
rxn05247_c0: FACOAL140(ISO) | ATP + CoA + fa1 => PPi + AMP + fa1coa | cytosol | 6.2.1.3 | 2502 or 3251 or 2279 or 2454 or 744 or 2455 or 781 | -
rxn03991_c0: nitric oxide, NADPH2:oxygen oxidoreductase | NADPH + 2 O2 + 2 NO => NADP + H+ + 2 Nitrate | cytosol | 1.14.12.17 | 3138 | -
rxn03892_c0: PPTT | Isopentenyldiphosphate + pendp => PPi + H+ + all-trans-Hexaprenyl diphosphate | cytosol | 2.5.1.-, 2.5.1.33 | 559 | -
rxn03891_c0: trans-hexaprenyltranstransferase | Isopentenyldiphosphate + all-trans-Hexaprenyl diphosphate => PPi + H+ + all-trans-Heptaprenyl diphosphate | cytosol | 2.5.1.-, 2.5.1.30 | 559 | -
rxn05252_c0: FACOAL170(ISO) | ATP + CoA + fa11 => PPi + AMP + fa11coa | cytosol | 6.2.1.3 | 2502 or 3251 or 2279 or 2454 or 744 or 2455 or 781 | -
rxn08808_c0: Lysophospholipase L1 (2-acylglycerophosphoethanolamine, n-C18:0) (periplasm) | H2O + H+ + L-2-Lysophosphatidylethanolamine => Glycerophosphoethanolamine + ocdca | cytosol | 3.1.1.5 | 465 or 1262 or 2939 | -
rxn05361_c0: 4-methyl-3-hydroxy-hexanoyl-ACP hydro-lyase | 4-methyl-3-hydroxy-hexanoyl-ACP <=> H2O + 4-methyl-trans-hex-2-enoyl-ACP | cytosol | 4.2.1.0 | 988 or 1960 | -
rxn10309_c0: stearoyl-lipoteichoic acid synthesis (n=24), linked, N-acetylglucosamine substituted | 24 UDP-N-acetylglucosamine + Stearoyllipoteichoic acid (n=24), linked, unsubstituted <=> 24 UDP + Stearoyllipoteichoic acid (n=24), linked, N-acetyl-D-glucosamine | cytosol | 2.7.8.- | 953 | -
rxn05249_c0: FACOAL150(ISO) | ATP + CoA + fa3 => PPi + AMP + fa3coa | cytosol | 6.2.1.3 | 2502 or 3251 or 2279 or 2454 or 744 or 2455 or 781 | -
rxn01480_c0: 3-Hydroxy-2-methylpropanoate:NAD+ oxidoreductase | NAD + 3-Hydroxyisobutyrate <=> NADH + H+ + 3-Oxo-2-methylpropanoate | cytosol | 1.1.1.31 | 1681 or 1248 or 555 or 3218 | -
rxn00671_c0: 2-Methyl-3-oxopropanoate:NAD+ oxidoreductase (CoA-propanoylating) | NAD + CoA + 3-Oxo-2-methylpropanoate <=> NADH + CO2 + Propionyl-CoA | cytosol | 1.2.1.27 | 3217 | -
rxn01241_c0: Dihydrolipoamide:NAD+ oxidoreductase | NAD + Dihydrolipoamide <=> NADH + H+ + Lipoamide | cytosol | 1.8.1.4 | 2898 | -
rxn10315_c0: isohexadecanoyl-lipoteichoic acid synthesis (n=24), linked, N-acetylglucosamine substituted | 24 UDP-N-acetylglucosamine + Isohexadecanoyllipoteichoic acid (n=24), linked, unsubstituted <=> 24 UDP + Isohexadecanoyllipoteichoic acid (n=24), linked, N-acetyl-D-glucosamine | cytosol | 2.7.8.- | 953 | -
rxn08819_c0: Lysophospholipase L2 (2-acylglycerophosphotidate, n-C14:1) | H2O + 2-tetradec-7-enoyl-sn-glycerol 3-phosphate => 2 H+ + Glycerol-3-phosphate + tetradecenoate | cytosol | 3.1.1.5 | 465 or 1262 or 2939 | -
rxn08898_c0: murein D,D-endopeptidase (murein4px4px4p) (periplasm) | H2O + three disacharide linked murein units (tetrapeptide crosslinked tetrapeptide (A2pm->D-ala) & tetrapeptide corsslinked tetrapeptide (A2pm->D-ala)) (middle of chain) <=> three disacharide linked murein units (tetrapeptide crosslinked tetrapeptide (A2pm->D-ala), one uncrosslinked tetrapaptide) (middle of chain) | cytosol | - | 1771 or 1826 | -
rxn08294_c0: diacylglycerol kinase (n-C12:0) | ATP + 1,2-Diacyl-sn-glycerol didodecanoyl => ADP + 1,2-didodecanoyl-sn-glycerol 3-phosphate | cytosol | 2.7.1.107 | 2042 or 292 | -
rxn08306_c0: CDP-diacylglycerol synthetase (n-C12:0) | CTP + 1,2-didodecanoyl-sn-glycerol 3-phosphate => PPi + H+ + CDP-1,2-didodecanoylglycerol | cytosol | 2.7.7.41 | 983 | -
rxn09012_c0: nucleoside-triphosphatase (XTP) | H2O + XTP => Phosphate + H+ + XDP | cytosol | 3.6.1.-, 3.6.1.15 | 3869 | -
rxn08667_c0: Gp4G hydrolase | H2O + GppppG <=> 2 GDP | cytosol | - | 759 | -
rxn01285_c0: (R,R)-tartrate carboxy-lyase (D-glycerate-forming) | H+ + Tartrate => CO2 + Glycerate | cytosol | 4.1.1.73 | 2019 | -
rxn03409_c0: Undecaprenyl-diphospho-N-acetylmuramoyl-(N-acetylglucosamine)- | ATP + NH3 + Undecaprenyl-diphospho-N-acetylmuramoyl--N-acetylglucosamine-L-ala-D-glu-meso-2-6-diaminopimeloyl-D-ala-D-ala => ADP + Phosphate + H+ + Undecaprenyl-diphospho-N-acetylmuramoyl-(N-acetylglucosamine)-L-alanyl-D-glutaminyl-meso-2,6-diaminopimeloyl-D-alanyl-D-alanine | cytosol | 6.3.1.2 | 3079 | -
rxn08942_c0: Maltodextrin phosphorylase (maltohexaose) | Phosphate + Maltohexaose <=> Glucose-1-phosphate + Maltopentaose | cytosol | - | 1473 | -
rxn08941_c0: Maltodextrin phosphorylase (maltopentaose) | Phosphate + Maltopentaose <=> Glucose-1-phosphate + Maltotetraose | cytosol | - | 1473 | -
rxn05740_c0: 1,4-alpha-glucan-branching enzyme | Phosphate + Glycogen <=> Glucose-1-phosphate + glycogen(n-1) | cytosol | - | 1473 | -
rxn08615_c0: glycogen synthase (ADPGlc) | ADPglucose + glycogen(n-1) <=> ADP + Glycogen | cytosol | 2.4.1.21 | 228 | -
rxn07977_c0: 3-hydroxyacyl-[acyl-carrier-protein] dehydratase (n-C14:1) | (R)-3-hydroxy-cis-myristol-7-eoyl-[acyl-carrier protein] <=> H2O + trans-3-cis-7-myristoleoyl-[acyl-carrier protein] | cytosol | 4.2.1.61 | 988 or 1960 | -
rxn00231_c0: Acetamide amidohydrolase | H2O + Acetamide => NH3 + Acetate | cytosol | 3.5.1.4 | 3639 | -
rxn10308_c0: myristoyl-lipoteichoic acid synthesis (n=24), linked, N-acetylglucosamine substituted | 24 UDP-N-acetylglucosamine + Myristoyllipoteichoic acid (n=24), linked, unsubstituted <=> 24 UDP + Myristoyllipoteichoic acid (n=24), linked, N-acetyl-D-glucosamine | cytosol | 2.7.8.- | 953 | -
rxn06526_c0: protein-dithiol:NADP+ oxidoreductase | NADP + Protein dithiol <=> NADPH + H+ + Protein disulfide | cytosol | 1.8.1.8 | 3818 | -
rxn00950_c0: Cystathionine L-homocysteine-lyase (deaminating) | H2O + Cystathionine => NH3 + Pyruvate + Homocysteine | cytosol | 4.4.1.8 | 3075 | -
rxn08131_c0: 4-amino-2-methyl-5-phosphomethylpyrimidine synthetase | H2O + NAD + AIR <=> NADH + 2 Formate + 4 H+ + 4-Amino-5-phosphomethyl-2-methylpyrimidine | cytosol | - | 92 | -
rxn10255_c0: isotetradecanoyl-Diacylglycerol kinase | ATP + 1,2-Diisotetradecanoyl-sn-glycerol <=> ADP + 1,2-diisotetradecanoyl-sn-glycerol 3-phosphate | cytosol | 2.7.1.107 | 2042 or 292 | -
rxn10222_c0: isotetradecanoyl-phosphatidate cytidylyltransferase | CTP + 1,2-diisotetradecanoyl-sn-glycerol 3-phosphate => PPi + H+ + CDP-1,2-diisotetradecanoylglycerol | cytosol | 2.7.7.41 | 983 | -
rxn10312_c0: isotetradecanoyl-lipoteichoic acid synthesis (n=24), linked, N-acetylglucosamine substituted | 24 UDP-N-acetylglucosamine + Isotetradecanoyllipoteichoic acid (n=24), linked, unsubstituted <=> 24 UDP + Isotetradecanoyllipoteichoic acid (n=24), linked, N-acetyl-D-glucosamine | cytosol | 2.7.8.- | 953 | -
rxn00104_c0: polyphosphate kinase | ATP + PPi + H+ <=> ADP + Triphosphate | cytosol | 2.7.4.1 | 850 | -
rxn00106_c0: Triphosphate phosphohydrolase | H2O + Triphosphate => Phosphate + PPi + 2 H+ | cytosol | 3.6.1.1, 3.6.1.25 | 624 | -
rxn10052_c0: adenylate kinase (Inorganic triphosphate) | AMP + Triphosphate <=> ADP + PPi | cytosol | - | 2561 | -
rxn42230_c0 | 2 ATP + Reduced-Flavoproteins + 2 Cbi(II) <=> 3 H+ + 2 Triphosphate + 2 Adenosyl cobinamide + Oxidized-Flavoproteins | cytosol | 2.5.1.17 | 1579 | -
rxn09014_c0: Nucleoside triphosphate pyrophosphorylase (dttp) | H2O + TTP => PPi + 2 H+ + dTMP | cytosol | 3.6.1.- | 775 | -
rxn08295_c0: diacylglycerol kinase (n-C14:0) | ATP + 1,2-Diacyl-sn-glycerol ditetradecanoyl => ADP + 1,2-ditetradecanoyl-sn-glycerol 3-phosphate | cytosol | 2.7.1.107 | 2042 or 292 | -
rxn03194_c0: (S)-2-Aceto-2-hydroxybutanoate pyruvate-lyase (carboxylating) | 2-Oxobutyrate + 2-Hydroxyethyl-ThPP <=> TPP + 2-Aceto-2-hydroxybutanoate | cytosol | 2.2.1.6 | 488 and 487 | -
rxn11663_c0: 4-(phosphonooxy)threonine:NAD oxidoreductase | NAD + 4-(Phosphonooxy)-threonine => NADH + CO2 + 3-Amino-2-oxopropyl phosphate | cytosol | 1.1.1.262 | 762 | -
rxn08298_c0: diacylglycerol kinase (n-C16:1) | ATP + 1,2-Diacyl-sn-glycerol dihexadec-9-enoyl => ADP + 1,2-dihexadec-9-enoyl-sn-glycerol 3-phosphate | cytosol | 2.7.1.107 | 2042 or 292 | -
rxn08310_c0: CDP-diacylglycerol synthetase (n-C16:1) | CTP + 1,2-dihexadec-9-enoyl-sn-glycerol 3-phosphate => PPi + H+ + CDP-1,2-dihexadec-9-enoylglycerol | cytosol | 2.7.7.41 | 983 | -
rxn04132_c0: rxn04132 | H2O + 5-Hydroxyisourate => CO2 + H+ + (R)-Allantoin | cytosol | - | - | -
rxn04133_c0: rxn04133 | H2O + 5-Hydroxyisourate => CO2 + H+ + Allantoin | cytosol | - | - | -
rxn23589_c0: RXN-13329 | NH3 + Glyoxalate => H2O + Iminoglycine | cytosol | - | - | -
rxn08502_e0: enterobactin Fe(III) binding (spontaneous) | Enterobactin + fe3 => Fe-enterochlin | extracellular | - | - | -
rxn05294_c0: DNA synthesis | 0.516638 dATP + 0.516638 dGTP + 0.516638 dCTP + 0.516638 TTP => DNA + 2.06655 PPi | cytosol | - | 3091 or 714 or 1627 or 3393 or 3826 or 3249 or (1637 and 184 and 992 and 1381 and 3 and 3545 and 1778 and 2108 and 1380 and 1 and 1843 and 1670 and 2568) | -
rxn05295_c0: mRNA synthesis | 0.524496 ATP + 0.644609 GTP + 0.400378 CTP + 0.432409 UTP => mRNA + 2.00189 PPi | cytosol | - | (3612 or 3611) and 2623 and 713 and 3468 and (3612 or 3611) and 1698 and 2457 | -
bio2: biomass | ATP + H2O => H+ + ADP + Phosphate | cytosol | - | - | -
rxn04969_c0: benzoate,NADH:oxygen oxidoreductase (1,2-hydroxylating) | NADH + O2 + H+ + Benzoate => NAD + 1,2-Dihydroxycyclohexa-3,5-diene-1-carboxylate | cytosol | 1.14.12.10 | - | -
rxn00591_c0: 1,6-dihydroxycyclohexa-2,4-diene-1-carboxylate:NAD+ oxidoreductase | NAD + 1,2-Dihydroxycyclohexa-3,5-diene-1-carboxylate => NADH + CO2 + Catechol | cytosol | 1.3.1.25 | - | -
rxn04943_c0: L-iditol:NAD+ 2-oxidoreductase | NAD + L-Iditol <=> NADH + H+ + L-Sorbose | cytosol | 1.1.1.14 | - | -
rxn00973_c0: citrate hydroxymutase | Citrate <=> Isocitrate | cytosol | 4.2.1.3 | - | -
rxn06550_c0: [Pyruvate kinase] phosphate phosphohydrolase | H2O + [Pyruvate kinase] phosphate <=> Phosphate + H+ + [Pyruvate kinase] | cytosol | 3.1.3.49 | - | -
rxn01141_c0: N,N-Dimethylglycine:oxygen oxidoreductase (demethylating) | H2O + O2 + Dimethylglycine => H2O2 + Formaldehyde + Sarcosine | cytosol | 1.5.3.10 | - | -
rxn02850_c0: (+/-)-trans-acenaphthene-1,2-diol:NADP+ oxidoreductase | 2 NADP + (+/-)-trans-Acenaphthene-1,2-diol <=> 2 NADPH + 2 H+ + Acenaphthoquinone | cytosol | 1.10.1.1 | - | -
rxn06680_c0: ATP:[isocitrate dehydrogenase (NADP+)] phosphotransferase | ATP + [Isocitrate dehydrogenase (NADP+)] <=> ADP + H+ + [Isocitrate dehydrogenase (NADP+)] phosphate | cytosol | 2.7.11.5 | - | -
rxn06672_c0: biotin-carboxyl-carrier-protein:carbon-dioxide ligase (ADP-forming) | ATP + H2CO3 + Holo-[carboxylase] => ADP + Phosphate + H+ + Carboxybiotin-carboxyl-carrier protein | cytosol | 6.3.4.14 | 3821 and 3423 and 3822 | -
rxn06673_c0: Acetyl-CoA:carbon-dioxide ligase (ADP-forming) | Acetyl-CoA + Carboxybiotin-carboxyl-carrier protein => Malonyl-CoA + Holo-[carboxylase] | cytosol | 6.4.1.2 | 993 and 2443 | -
rxn08521_c0: reduced-riboflavin:NAD+ oxidoreductase | NADH + 2 H+ + Riboflavin <=> NAD + Reduced riboflavin | cytosol | 1.5.1.30, 1.5.1.41 | 3498 | -
rxn03976_c0: reduced-riboflavin:NADP+ oxidoreductase | NADP + Reduced riboflavin <=> NADPH + 2 H+ + Riboflavin | cytosol | 1.5.1.30, 1.5.1.41 | 3498 | -
rxn05937_c0: Ferredoxin:NADP+ oxidoreductase | NADP + H+ + Reducedferredoxin <=> NADPH + Oxidizedferredoxin | cytosol | 1.18.1.2 | 2566 | -
rxn14159_c0: Ferredoxin:NADP+ oxidoreductase | NADPH + 2 Oxidizedferredoxin => NADP + H+ + 2 Reducedferredoxin | cytosol | 1.18.1.2 | 2566 | -